Sco4_ver4 (Streptomyces_coelicolor-GEM): cyclohexanol degradation
Organism: Streptomyces coelicolor A3(2)
3 reactions and 4 genes.

1. cyclohexanol dehydrogenase, EC 1.1.1.245
   Nicotinamide adenine dinucleotide + cyclohexanol → H+ + Nicotinamide adenine dinucleotide - reduced + cyclohexanone  (cytoplasm)
   Genes: SCO7363

2. cyclohexanone monooxygenase, EC 1.14.13.22
   Nicotinamide adenine dinucleotide phosphate - reduced + H+ + O2 + cyclohexanone → Nicotinamide adenine dinucleotide phosphate + H2O + epsilon-caprolactone  (cytoplasm)
   Genes: SCO0300 or SCO3172

3. 6-hexanolide hydrolase
   H2O + epsilon-caprolactone → H+ + 6-hydroxyhexanoate  (cytoplasm)
   Genes: SCO3415